585528.6 (emmamglass/bacterialvaginosis_interactions): Galactose metabolism
Organism: Gardnerella vaginalis ATCC 14018 = JCM 11026
8 reactions and 18 genes.
The model file names no subsystems; reactions are grouped by the subsystem or pathway that their identifiers have in BiGG, VMH, KEGG or MetaCyc, so a group may be only a fragment of its pathway.
Gene identifiers with a prefix, such as gvg:HMPREF0421_20204, appear to be sequence matches in KEGG and can belong to other species.

1. Sucrose Alpha-Glucohydrolase, EC 3.2.1.10, 3.2.1.20, 3.2.1.26
   Sucrose + H2O <-> D-Fructose + ALPHA-D-GLUCOSE  (cytosol)
   Genes: gvg:HMPREF0421_20204 or bfr:BF1397 or aft:BBF96_01660 or ane:AN27039_2097

2. Lactose galactohydrolase, EC 3.2.1.108
   beta-Lactose + H2O <-> beta D-Galactose + ALPHA-D-GLUCOSE  (cytosol)
   Genes: bbp:BBPR_0482 or gvg:HMPREF0421_21246 or gvg:HMPREF0421_21247 or gvg:HMPREF0421_20100 or lrs:PX52LOC_03356 or alus:STSP2_02529

3. 4-epimerase, EC 5.1.3.2
   UDP-glucose <-> UDP-galactose  (cytosol)
   Genes: con:TQ29_09885 or gvg:HMPREF0421_21174

4. UDP-D-galactopyranose furanomutase, EC 5.4.99.9
   UDP-galactose <-> UDP-D-galacto-1,4-furanose  (cytosol)
   Genes: gvg:HMPREF0421_20414 or clz:BIU88_00895

5. UDPglucose:alpha-D-galactose-1-phosphate uridylyltransferase, EC 2.7.7.12
   UDP-glucose + D-Galactose 1-phosphate <-> UDP-galactose + Glucose-1-phosphate  (cytosol)
   Genes: gvg:HMPREF0421_21183 or gvg:HMPREF0421_21097

6. UDPgalactose:D-glucose 4-beta-D-galactosyltransferase, EC 2.4.1.22
   D-Glucose + UDP-galactose <-> LACT + UDP  (cytosol)

7. Protein-N(pai)-phosphohistidine:sugar N(pai)-phosphotransferase, EC 2.7.1.69
   beta-Lactose + Protein N-pros-phosphohistidine <-> Lactose-6-phosphate + Protein histidine  (cytosol)
   Genes: lhg:JMUB5056_1301

8. ATP:D-galactose 1-phosphotransferase, EC 2.7.1.6
   ATP + Galactose <-> D-Galactose 1-phosphate + ADP + H+  (cytosol)
   Genes: gvg:HMPREF0421_21182

Genes: gvg:HMPREF0421_20204, bfr:BF1397, aft:BBF96_01660, ane:AN27039_2097, gvg:HMPREF0421_20414, clz:BIU88_00895, bbp:BBPR_0482, gvg:HMPREF0421_21246, gvg:HMPREF0421_21247, gvg:HMPREF0421_20100, lrs:PX52LOC_03356, alus:STSP2_02529, con:TQ29_09885, gvg:HMPREF0421_21174, lhg:JMUB5056_1301, gvg:HMPREF0421_21182, gvg:HMPREF0421_21183, gvg:HMPREF0421_21097